Glycerophospholipid metabolism in an organism or community that the file does not name
Subsystem of bin18.mdl (vicru93/Community-scale-metabolic-modelling-in-AD), a genome-scale metabolic model of an organism or community that the file does not name. It holds 34 reactions and 17 genes.
The model file names no subsystems; reactions are grouped by the subsystem or pathway that their identifiers have in BiGG, VMH, KEGG or MetaCyc, so a group may be only a fragment of its pathway.

1. 1-tetradecanoyl-sn-glycerol 3-phosphate O-acyltransferase (n-C14:0), EC 2.3.1.51
   H+ + Myristoyl-ACP + 1-tetradecanoyl-sn-glycerol 3-phosphate => ACP + 1,2-ditetradecanoyl-sn-glycerol 3-phosphate  (cytosol)
   Genes: bin18.fa_assembly.RAST.CDS.1087
   MetaNetX MNXR120588

2. CDP-diacylglycerol synthetase (n-C14:0), EC 2.7.7.41
   CTP + 1,2-ditetradecanoyl-sn-glycerol 3-phosphate => PPi + H+ + CDP-1,2-ditetradecanoylglycerol  (cytosol)
   Genes: bin18.fa_assembly.RAST.CDS.886_mRNA and bin18.fa_assembly.RAST.CDS.886
   MetaNetX MNXR97155

3. Phosphatidylglycerol synthase (n-C14:0), EC 2.7.8.5
   Glycerol-3-phosphate + CDP-1,2-ditetradecanoylglycerol <=> CMP + Phosphatidylglycerophosphate ditetradecanoyl  (cytosol)
   Genes: bin18.fa_assembly.RAST.CDS.596 and bin18.fa_assembly.RAST.CDS.596_mRNA
   MetaNetX MNXR135938

4. ethanolamine ammonia-lyase (acetaldehyde-forming), EC 4.3.1.7
   Aminoethanol => NH3 + Acetaldehyde  (cytosol)
   Genes: (bin18.fa_assembly.RAST.CDS.1845_mRNA and bin18.fa_assembly.RAST.CDS.1844_mRNA and bin18.fa_assembly.RAST.CDS.1844 and bin18.fa_assembly.RAST.CDS.1845) or (bin18.fa_assembly.RAST.CDS.1801_mRNA and bin18.fa_assembly.RAST.CDS.1801 and bin18.fa_assembly.RAST.CDS.1846_mRNA and bin18.fa_assembly.RAST.CDS.1846)
   Rhea 15314, 15316; KEGG R00749; MetaNetX MNXR97968

5. sn-Glycerol-3-phosphate:NADP+ 2-oxidoreductase, EC 1.1.1.94
   NADP + Glycerol-3-phosphate <=> NADPH + H+ + Glycerone-phosphate  (cytosol)
   Genes: bin18.fa_assembly.RAST.CDS.728 and bin18.fa_assembly.RAST.CDS.728_mRNA
   Rhea 11094, 11099; KEGG R00844; MetaNetX MNXR99877

6. sn-Glycerol-3-phosphate:NAD+ 2-oxidoreductase, EC 1.1.1.8, 1.1.1.94
   NAD + Glycerol-3-phosphate <=> NADH + H+ + Glycerone-phosphate  (cytosol)
   Genes: bin18.fa_assembly.RAST.CDS.728 and bin18.fa_assembly.RAST.CDS.728_mRNA
   Rhea 11095; KEGG R00842; MetaNetX MNXR99876

7. glycerol-3-phosphate acyltransferase (C12:0), EC 2.3.1.15
   Glycerol-3-phosphate + Dodecanoyl-ACP => ACP + 1-dodecanoyl-sn-glycerol 3-phosphate  (cytosol)
   Genes: bin18.fa_assembly.RAST.CDS.1134 and bin18.fa_assembly.RAST.CDS.1134_mRNA
   MetaNetX MNXR135825

8. 1-tetradecanoyl-sn-glycerol 3-phosphate O-acyltransferase (n-C12:0), EC 2.3.1.51
   H+ + Dodecanoyl-ACP + 1-dodecanoyl-sn-glycerol 3-phosphate => ACP + 1,2-didodecanoyl-sn-glycerol 3-phosphate  (cytosol)
   Genes: bin18.fa_assembly.RAST.CDS.1087
   MetaNetX MNXR135724

9. CDP-diacylglycerol synthetase (n-C12:0), EC 2.7.7.41
   CTP + 1,2-didodecanoyl-sn-glycerol 3-phosphate => PPi + H+ + CDP-1,2-didodecanoylglycerol  (cytosol)
   Genes: bin18.fa_assembly.RAST.CDS.886_mRNA and bin18.fa_assembly.RAST.CDS.886
   MetaNetX MNXR97154

10. Phosphatidylglycerol synthase (n-C12:0), EC 2.7.8.5
   Glycerol-3-phosphate + CDP-1,2-didodecanoylglycerol <=> CMP + Phosphatidylglycerophosphate didodecanoyl  (cytosol)
   Genes: bin18.fa_assembly.RAST.CDS.596 and bin18.fa_assembly.RAST.CDS.596_mRNA
   MetaNetX MNXR135937

11. phosphatidylglycerol phosphate phosphatase (n-C14:0), EC 3.1.3.27
   H2O + Phosphatidylglycerophosphate didodecanoyl => Phosphate + H+ + Phosphatidylglycerol didodecanoyl  (cytosol)
   MetaNetX MNXR135933

12. Phospholipase A2 (phosphatidylglycerol, n-C12:0) (periplasm), EC 3.1.1.4
   Phosphatidylglycerol didodecanoyl + H2O => 1-Acyl-sn-glycero-3-phosphoglycerol dodecanoyl + H+ + ddca  (cytosol)
   MetaNetX MNXR135972

13. Lysophospholipase L1 (2-acylglycerophosphoglycerol, n-C12:0) (periplasm), EC 3.1.1.5
   H2O + 1-Acyl-sn-glycero-3-phosphoglycerol dodecanoyl => H+ + ddca + Glycerophosphoglycerol  (cytosol)
   MetaNetX MNXR135854

14. Lysophospholipase L2 (2-acylglycerophosphoglycerol, n-C18:0), EC 3.1.1.5
   Glycerophosphoglycerol + H+ + ocdca => 2-Acyl-sn-glycero-3-phosphoglycerol octadecanoyl + H2O  (cytosol)
   MetaNetX MNXR135890

15. Phospholipase A1 (phosphatidylglycerol, n-C18:0) (periplasm), EC 3.1.1.32
   H+ + ocdca + 2-Acyl-sn-glycero-3-phosphoglycerol octadecanoyl => H2O + Phosphatidylglycerol dioctadecanoyl  (cytosol)
   MetaNetX MNXR135958

16. 1-octadec-7-enoyl-sn-glycerol 3-phosphate O-acyltransferase (n-C18:1), EC 2.3.1.51
   H+ + Octadecenoyl-ACP + 1-octadec-11-enoyl-sn-glycerol 3-phosphate => ACP + 1,2-dioctadec-11-enoyl-sn-glycerol 3-phosphate  (cytosol)
   Genes: bin18.fa_assembly.RAST.CDS.1087
   MetaNetX MNXR135729

17. CDP-diacylglycerol synthetase (n-C18:1), EC 2.7.7.41
   CTP + 1,2-dioctadec-11-enoyl-sn-glycerol 3-phosphate => PPi + H+ + CDP-1,2-dioctadec-11-enoylglycerol  (cytosol)
   Genes: bin18.fa_assembly.RAST.CDS.886_mRNA and bin18.fa_assembly.RAST.CDS.886
   MetaNetX MNXR97161

18. Phosphatidylglycerol synthase (n-C18:1), EC 2.7.8.5
   Glycerol-3-phosphate + CDP-1,2-dioctadec-11-enoylglycerol <=> CMP + Phosphatidylglycerophosphate dioctadec-11-enoyl  (cytosol)
   Genes: bin18.fa_assembly.RAST.CDS.596 and bin18.fa_assembly.RAST.CDS.596_mRNA
   MetaNetX MNXR135940

19. 1-octadecanoyl-sn-glycerol 3-phosphate O-acyltransferase (n-C18:0), EC 2.3.1.51
   2 H+ + Octadecanoyl-ACP + 1-octadecanoyl-sn-glycerol 3-phosphate => ACP + 1,2-dioctadecanoyl-sn-glycerol 3-phosphate  (cytosol)
   Genes: bin18.fa_assembly.RAST.CDS.1087
   MetaNetX MNXR135728

20. CDP-diacylglycerol synthetase (n-C18:0), EC 2.7.7.41
   CTP + 1,2-dioctadecanoyl-sn-glycerol 3-phosphate => PPi + H+ + CDP-1,2-dioctadecanoylglycerol  (cytosol)
   Genes: bin18.fa_assembly.RAST.CDS.886_mRNA and bin18.fa_assembly.RAST.CDS.886
   MetaNetX MNXR97160

21. Phosphatidylglycerol synthase (n-C18:0), EC 2.7.8.5
   Glycerol-3-phosphate + CDP-1,2-dioctadecanoylglycerol <=> CMP + Phosphatidylglycerophosphate dioctadecanoyl  (cytosol)
   Genes: bin18.fa_assembly.RAST.CDS.596 and bin18.fa_assembly.RAST.CDS.596_mRNA
   MetaNetX MNXR102595

22. Phosphatidylserine syntase (n-C18:0), EC 2.7.8.8
   L-Serine + CDP-1,2-dioctadecanoylglycerol => CMP + 2 H+ + phosphatidylserine dioctadecanoyl  (cytosol)
   MetaNetX MNXR103271

23. Phosphatidylserine decarboxylase (n-C18:0), EC 4.1.1.65
   phosphatidylserine dioctadecanoyl + 2 H+ => CO2 + phosphatidylethanolamine dioctadecanoyl  (cytosol)
   MetaNetX MNXR103234

24. 1-hexadec-7-enoyl-sn-glycerol 3-phosphate O-acyltransferase (n-C16:1), EC 2.3.1.51
   H+ + Hexadecenoyl-ACP + 1-hexadec-9-enoyl-sn-glycerol 3-phosphate => ACP + 1,2-dihexadec-9-enoyl-sn-glycerol 3-phosphate  (cytosol)
   Genes: bin18.fa_assembly.RAST.CDS.1087
   MetaNetX MNXR135727

25. CDP-diacylglycerol synthetase (n-C16:1), EC 2.7.7.41
   CTP + 1,2-dihexadec-9-enoyl-sn-glycerol 3-phosphate => PPi + H+ + CDP-1,2-dihexadec-9-enoylglycerol  (cytosol)
   Genes: bin18.fa_assembly.RAST.CDS.886_mRNA and bin18.fa_assembly.RAST.CDS.886
   MetaNetX MNXR97159

26. Phosphatidylglycerol synthase (n-C16:1), EC 2.7.8.5
   Glycerol-3-phosphate + CDP-1,2-dihexadec-9-enoylglycerol <=> CMP + Phosphatidylglycerophosphate dihexadec-9-enoyl  (cytosol)
   Genes: bin18.fa_assembly.RAST.CDS.596 and bin18.fa_assembly.RAST.CDS.596_mRNA
   MetaNetX MNXR102594

27. glycerol-3-phosphate acyltransferase (C14:1), EC 2.3.1.15
   2 H+ + Glycerol-3-phosphate + Tetradecenoyl-ACP => ACP + 1-tetradec-7-enoyl-sn-glycerol 3-phosphate  (cytosol)
   Genes: bin18.fa_assembly.RAST.CDS.1134 and bin18.fa_assembly.RAST.CDS.1134_mRNA
   MetaNetX MNXR135826

28. 1-tetradec-7-enoyl-sn-glycerol 3-phosphate O-acyltransferase (n-C14:1), EC 2.3.1.51
   H+ + Tetradecenoyl-ACP + 1-tetradec-7-enoyl-sn-glycerol 3-phosphate => ACP + 1,2-ditetradec-7-enoyl-sn-glycerol 3-phosphate  (cytosol)
   Genes: bin18.fa_assembly.RAST.CDS.1087
   MetaNetX MNXR135725

29. CDP-diacylglycerol synthetase (n-C14:1), EC 2.7.7.41
   CTP + 1,2-ditetradec-7-enoyl-sn-glycerol 3-phosphate => PPi + H+ + CDP-1,2-ditetradec-7-enoylglycerol  (cytosol)
   Genes: bin18.fa_assembly.RAST.CDS.886_mRNA and bin18.fa_assembly.RAST.CDS.886
   MetaNetX MNXR97156

30. Phosphatidylglycerol synthase (n-C14:1), EC 2.7.8.5
   Glycerol-3-phosphate + CDP-1,2-ditetradec-7-enoylglycerol <=> CMP + Phosphatidylglycerophosphate ditetradec-7-enoyl  (cytosol)
   Genes: bin18.fa_assembly.RAST.CDS.596 and bin18.fa_assembly.RAST.CDS.596_mRNA
   MetaNetX MNXR135939

31. glycerol-3-phosphate acyltransferase (C16:0), EC 2.3.1.15
   2 H+ + Glycerol-3-phosphate + Palmitoyl-ACP => ACP + 1-hexadecanoyl-sn-glycerol 3-phosphate  (cytosol)
   Genes: bin18.fa_assembly.RAST.CDS.1134 and bin18.fa_assembly.RAST.CDS.1134_mRNA
   MetaNetX MNXR135827

32. 1-hexadecanoyl-sn-glycerol 3-phosphate O-acyltransferase (n-C16:0), EC 2.3.1.51
   H+ + Palmitoyl-ACP + 1-hexadecanoyl-sn-glycerol 3-phosphate => ACP + 1,2-dihexadecanoyl-sn-glycerol 3-phosphate  (cytosol)
   Genes: bin18.fa_assembly.RAST.CDS.1087
   MetaNetX MNXR135726

33. CDP-diacylglycerol synthetase (n-C16:0), EC 2.7.7.41
   CTP + 1,2-dihexadecanoyl-sn-glycerol 3-phosphate => PPi + H+ + CDP-1,2-dihexadecanoylglycerol  (cytosol)
   Genes: bin18.fa_assembly.RAST.CDS.886_mRNA and bin18.fa_assembly.RAST.CDS.886
   MetaNetX MNXR97157

34. Phosphatidylglycerol synthase (n-C16:0), EC 2.7.8.5
   Glycerol-3-phosphate + CDP-1,2-dihexadecanoylglycerol <=> CMP + Phosphatidylglycerophosphate dihexadecanoyl  (cytosol)
   Genes: bin18.fa_assembly.RAST.CDS.596 and bin18.fa_assembly.RAST.CDS.596_mRNA
   MetaNetX MNXR102592

Genes: bin18.fa_assembly.RAST.CDS.1087, bin18.fa_assembly.RAST.CDS.1845_mRNA, bin18.fa_assembly.RAST.CDS.1844_mRNA, bin18.fa_assembly.RAST.CDS.1844, bin18.fa_assembly.RAST.CDS.1845, bin18.fa_assembly.RAST.CDS.1801_mRNA, bin18.fa_assembly.RAST.CDS.1801, bin18.fa_assembly.RAST.CDS.1846_mRNA, bin18.fa_assembly.RAST.CDS.1846, bin18.fa_assembly.RAST.CDS.886_mRNA, bin18.fa_assembly.RAST.CDS.886, bin18.fa_assembly.RAST.CDS.728, bin18.fa_assembly.RAST.CDS.728_mRNA, bin18.fa_assembly.RAST.CDS.596, bin18.fa_assembly.RAST.CDS.596_mRNA, bin18.fa_assembly.RAST.CDS.1134, bin18.fa_assembly.RAST.CDS.1134_mRNA